One subsystem of M_xanthus_model_V3_hdca_ttdca (BondonMickael/M_xanthus-E_coli-Predation), a genome-scale metabolic model of an organism or community that the file does not name: 97 reactions and 25 genes.
The model file names no subsystems; reactions are grouped by the subsystem or pathway that their identifiers have in BiGG, VMH, KEGG or MetaCyc, so a group may be only a fragment of its pathway.

reaction | equation | compartment | EC | gene rule | PMID
Lysophospholipase L1 (2-acylglycerophosphoethanolamine, n-C16:1) (periplasm) | 1-Acyl-sn-glycero-3-phosphoethanolamine hexadec-9-enoyl + H2O <=> Glycerophosphoethanolamine + H+ + hexadecenoate | cytosol | 3.1.1.5 | MXAN_4638 | -
Lysophospholipase L2 (2-acylglycerophosphoethanolamine, n-C12:0) | 2-Acyl-sn-glycero-3-phosphoethanolamine dodecanoyl + H2O <=> ddca + Glycerophosphoethanolamine + H+ | cytosol | 3.1.1.5 | MXAN_4638 | -
Lysophospholipase L2 (2-acylglycerophosphotidate, n-C12:0) | 2-dodecanoyl-sn-glycerol 3-phosphate + H2O <=> ddca + Glycerol-3-phosphate + 2 H+ | cytosol | 3.1.1.5 | MXAN_4638 | -
Lysophospholipase L1 (2-acylglycerophosphotidate, n-C12:0) (periplasm) | 1-dodecanoyl-sn-glycerol 3-phosphate + H2O <=> ddca + Glycerol-3-phosphate + H+ | cytosol | 3.1.1.5 | MXAN_4638 | -
Lysophospholipase L2 (2-acylglycerophosphoglycerol, n-C12:0) | 2-Acyl-sn-glycero-3-phosphoglycerol dodecanoyl + H2O <=> ddca + Glycerophosphoglycerol + H+ | cytosol | 3.1.1.5 | MXAN_4638 | -
Lysophospholipase L1 (2-acylglycerophosphoethanolamine, n-C12:0) (periplasm) | 1-Acyl-sn-glycero-3-phosphoethanolamine dodecanoyl + H2O <=> ddca + Glycerophosphoethanolamine + H+ | cytosol | 3.1.1.5 | MXAN_4638 | -
Lysophospholipase L1 (2-acylglycerophosphoglycerol, n-C12:0) (periplasm) | 1-Acyl-sn-glycero-3-phosphoglycerol dodecanoyl + H2O <=> ddca + Glycerophosphoglycerol + H+ | cytosol | 3.1.1.5 | MXAN_4638 | -
Glycerophosphodiester phosphodiesterase (Glycerophosphoglycerol) | Glycerophosphoglycerol + H2O => Glycerol-3-phosphate + Glycerol + H+ | cytosol | 3.1.4.46 | MXAN_2592 and MXAN_5810 | -
Lysophospholipase L2 (2-acylglycerophosphotidate, n-C18:1) | 2-octadec-11-enoyl-sn-glycerol 3-phosphate + H2O <=> Glycerol-3-phosphate + 2 H+ + octadecenoate | cytosol | 3.1.1.5 | MXAN_4638 | -
Lysophospholipase L1 (2-acylglycerophosphotidate, n-C18:1) (periplasm) | 1-octadec-11-enoyl-sn-glycerol 3-phosphate + H2O <=> Glycerol-3-phosphate + H+ + octadecenoate | cytosol | 3.1.1.5 | MXAN_4638 | -
sn-Glycerol-3-phosphate:NADP+ 2-oxidoreductase | Glycerol-3-phosphate + NADP <=> Glycerone-phosphate + H+ + NADPH | cytosol | 1.1.1.94 | MXAN_1354 | -
sn-Glycerol-3-phosphate:NAD+ 2-oxidoreductase | Glycerol-3-phosphate + NAD <=> Glycerone-phosphate + H+ + NADH | cytosol | 1.1.1.94, 1.1.1.8 | MXAN_1354 | -
Lysophospholipase L1 (2-acylglycerophosphotidate, n-C16:0) (periplasm) | 1-hexadecanoyl-sn-glycerol 3-phosphate + H2O <=> Glycerol-3-phosphate + H+ + Palmitate | cytosol | 3.1.1.5 | MXAN_4638 | -
glycerol-3-phosphate acyltransferase (C18:0) | Glycerol-3-phosphate + Octadecanoyl-ACP <=> 1-octadecanoyl-sn-glycerol 3-phosphate + ACP | cytosol | 2.3.1.15 | MXAN_3288 | -
Lysophospholipase L1 (2-acylglycerophosphotidate, n-C18:0) (periplasm) | 1-octadecanoyl-sn-glycerol 3-phosphate + H2O <=> Glycerol-3-phosphate + H+ + ocdca | cytosol | 3.1.1.5 | MXAN_4638 | -
Phosphatidylglycerol synthase (n-C16:0) | CDP-1,2-dihexadecanoylglycerol + Glycerol-3-phosphate <=> CMP + Phosphatidylglycerophosphate dihexadecanoyl | cytosol | 2.7.8.5 | MXAN_4626 | -
Phosphatidylglycerol synthase (n-C18:1) | CDP-1,2-dioctadec-11-enoylglycerol + Glycerol-3-phosphate <=> CMP + Phosphatidylglycerophosphate dioctadec-11-enoyl | cytosol | 2.7.8.5 | MXAN_4626 | -
Lysophospholipase L2 (2-acylglycerophosphotidate, n-C18:0) | 2-octadecanoyl-sn-glycerol 3-phosphate + H2O <=> Glycerol-3-phosphate + 2 H+ + ocdca | cytosol | 3.1.1.5 | MXAN_4638 | -
Lysophospholipase L2 (2-acylglycerophosphotidate, n-C16:1) | 2-hexadec-9-enoyl-sn-glycerol 3-phosphate + H2O <=> Glycerol-3-phosphate + 2 H+ + hexadecenoate | cytosol | 3.1.1.5 | MXAN_4638 | -
glycerol-3-phosphate acyltransferase (C12:0) | Dodecanoyl-ACP + Glycerol-3-phosphate => 1-dodecanoyl-sn-glycerol 3-phosphate + ACP | cytosol | 2.3.1.15 | MXAN_3949 and MXAN_3288 and MXAN_3894 and MXAN_6392 and MXAN_4769 and MXAN_6637 | -
Phosphatidylglycerol synthase (n-C18:0) | CDP-1,2-dioctadecanoylglycerol + Glycerol-3-phosphate <=> CMP + Phosphatidylglycerophosphate dioctadecanoyl | cytosol | 2.7.8.5 | MXAN_4626 | -
phosphatidylglycerol phosphate phosphatase (n-C18:0) | H2O + Phosphatidylglycerophosphate dioctadecanoyl => H+ + Phosphatidylglycerol dioctadecanoyl + Phosphate | cytosol | 3.1.3.27 | - | -
Lysophospholipase L2 (2-acylglycerophosphotidate, n-C16:0) | 2-hexadecanoyl-sn-glycerol 3-phosphate + H2O <=> Glycerol-3-phosphate + 2 H+ + Palmitate | cytosol | 3.1.1.5 | MXAN_4638 | -
glycerol-3-phosphate acyltransferase (C14:0) | Glycerol-3-phosphate + Myristoyl-ACP => 1-tetradecanoyl-sn-glycerol 3-phosphate + ACP | cytosol | 2.3.1.15 | MXAN_3288 | -
1-tetradecanoyl-sn-glycerol 3-phosphate O-acyltransferase (n-C14:0) | 1-tetradecanoyl-sn-glycerol 3-phosphate + Myristoyl-ACP => ACP + 1,2-ditetradecanoyl-sn-glycerol 3-phosphate | cytosol | 2.3.1.51 | MXAN_0955 and MXAN_3969 and MXAN_1946 and MXAN_3330 and MXAN_6017 and MXAN_0147 and MXAN_5578 | -
CDP-diacylglycerol synthetase (n-C14:0) | CTP + H+ + 1,2-ditetradecanoyl-sn-glycerol 3-phosphate => CDP-1,2-ditetradecanoylglycerol + PPi | cytosol | 2.7.7.41 | MXAN_2556 | -
Phosphatidylserine syntase (n-C14:0) | CDP-1,2-ditetradecanoylglycerol + L-Serine <=> CMP + 2 H+ + phosphatidylserine ditetradecanoyl | cytosol | 2.7.8.8 | MXAN_1437 and MXAN_2907 | -
Phosphatidylserine decarboxylase (n-C14:0) | 2 H+ + phosphatidylserine ditetradecanoyl => CO2 + phosphatidylethanolamine ditetradecanoyl | cytosol | 4.1.1.65 | MXAN_3724 | -
Phosphatidylglycerol synthase (n-C14:0) | CDP-1,2-ditetradecanoylglycerol + Glycerol-3-phosphate <=> CMP + Phosphatidylglycerophosphate ditetradecanoyl | cytosol | 2.7.8.5 | MXAN_4626 | -
Lysophospholipase L1 (2-acylglycerophosphotidate, n-C14:0) (periplasm) | 1-tetradecanoyl-sn-glycerol 3-phosphate + H2O <=> Glycerol-3-phosphate + H+ + Myristic acid | cytosol | 3.1.1.5 | MXAN_4638 | -
glycerol-3-phosphate acyltransferase (C18:1) | Glycerol-3-phosphate + Octadecenoyl-ACP => 1-octadec-11-enoyl-sn-glycerol 3-phosphate + ACP | cytosol | 2.3.1.15 | MXAN_3288 | -
1-octadec-7-enoyl-sn-glycerol 3-phosphate O-acyltransferase (n-C18:1) | 1-octadec-11-enoyl-sn-glycerol 3-phosphate + Octadecenoyl-ACP => ACP + 1,2-dioctadec-11-enoyl-sn-glycerol 3-phosphate | cytosol | 2.3.1.51 | MXAN_0955 and MXAN_3969 and MXAN_1946 and MXAN_3330 and MXAN_6017 and MXAN_0147 and MXAN_5578 | - Closed in the default model.
diacylglycerol kinase (n-C18:1) | 1,2-Diacyl-sn-glycerol dioctadec-11-enoyl + ATP <=> ADP + H+ + 1,2-dioctadec-11-enoyl-sn-glycerol 3-phosphate | cytosol | 2.7.1.107 | MXAN_2813 | -
CDP-diacylglycerol synthetase (n-C18:1) | CTP + H+ + 1,2-dioctadec-11-enoyl-sn-glycerol 3-phosphate => CDP-1,2-dioctadec-11-enoylglycerol + PPi | cytosol | 2.7.7.41 | MXAN_2556 | -
Phosphatidylserine syntase (n-C18:1) | CDP-1,2-dioctadec-11-enoylglycerol + L-Serine <=> CMP + 2 H+ + phosphatidylserine dioctadec-11-enoyl | cytosol | 2.7.8.8 | MXAN_1437 and MXAN_2907 | -
Phosphatidylserine decarboxylase (n-C18:1) | 2 H+ + phosphatidylserine dioctadec-11-enoyl => CO2 + phosphatidylethanolamine dioctadec-11-enoyl | cytosol | 4.1.1.65 | MXAN_3724 | -
Phosphatidylglycerol synthase (n-C14:1) | CDP-1,2-ditetradec-7-enoylglycerol + Glycerol-3-phosphate <=> CMP + Phosphatidylglycerophosphate ditetradec-7-enoyl | cytosol | 2.7.8.5 | MXAN_4626 | -
CTP:sn-glycerol-3-phosphate cytidylyltransferase | CTP + Glycerol-3-phosphate + H+ => CDPglycerol + PPi | cytosol | 2.7.7.39 | MXAN_6492 | -
Lysophospholipase L2 (2-acylglycerophosphotidate, n-C14:0) | 2-tetradecanoyl-sn-glycerol 3-phosphate + H2O <=> Glycerol-3-phosphate + 2 H+ + Myristic acid | cytosol | 3.1.1.5 | MXAN_4638 | -
Glycerophosphodiester phosphodiesterase (Glycerophosphoserine) | Glycerophosphoserine + H2O <=> Glycerol-3-phosphate + H+ + L-Serine | cytosol | 3.1.4.46 | MXAN_2592 and MXAN_5810 | -
glycerol-3-phosphate acyltransferase (C14:1) | Glycerol-3-phosphate + Tetradecenoyl-ACP => 1-tetradec-7-enoyl-sn-glycerol 3-phosphate + ACP | cytosol | 2.3.1.15 | MXAN_3288 or (MXAN_3949 and MXAN_3894 and MXAN_6392 and MXAN_4769 and MXAN_6637) | -
Lysophospholipase L1 (2-acylglycerophosphotidate, n-C14:1) (periplasm) | 1-tetradec-7-enoyl-sn-glycerol 3-phosphate + H2O => Glycerol-3-phosphate + H+ + tetradecenoate | cytosol | 3.1.1.5 | MXAN_4638 | -
glycerol-3-phosphate acyltransferase (C16:1) | Glycerol-3-phosphate + Hexadecenoyl-ACP => 1-hexadec-9-enoyl-sn-glycerol 3-phosphate + ACP | cytosol | 2.3.1.15 | MXAN_3288 | -
Lysophospholipase L1 (2-acylglycerophosphotidate, n-C16:1) (periplasm) | 1-hexadec-9-enoyl-sn-glycerol 3-phosphate + H2O <=> Glycerol-3-phosphate + H+ + hexadecenoate | cytosol | 3.1.1.5 | MXAN_4638 | -
glycerol-3-phosphate acyltransferase (C16:0) | Glycerol-3-phosphate + Palmitoyl-ACP => 1-hexadecanoyl-sn-glycerol 3-phosphate + ACP | cytosol | 2.3.1.15 | MXAN_3288 or (MXAN_3949 and MXAN_3894 and MXAN_6392 and MXAN_4769 and MXAN_6637) | -
Phosphatidylglycerol synthase (n-C12:0) | CDP-1,2-didodecanoylglycerol + Glycerol-3-phosphate <=> CMP + Phosphatidylglycerophosphate didodecanoyl | cytosol | 2.7.8.5 | MXAN_4626 | -
Phosphatidylglycerol synthase (n-C16:1) | CDP-1,2-dihexadec-9-enoylglycerol + Glycerol-3-phosphate <=> CMP + Phosphatidylglycerophosphate dihexadec-9-enoyl | cytosol | 2.7.8.5 | MXAN_4626 | -
Lysophospholipase L1 (2-acylglycerophosphoglycerol, n-C16:1) (periplasm) | 1-Acyl-sn-glycero-3-phosphoglycerol hexadec-9-enoyl + H2O <=> Glycerophosphoglycerol + H+ + hexadecenoate | cytosol | 3.1.1.5 | MXAN_4638 | -
Lysophospholipase L1 (2-acylglycerophosphoglycerol, n-C18:0) (periplasm) | 1-Acyl-sn-glycero-3-phosphoglycerol octadecanoyl + H2O <=> Glycerophosphoglycerol + H+ + ocdca | cytosol | 3.1.1.5 | MXAN_4638 | -
Lysophospholipase L2 (2-acylglycerophosphoglycerol, n-C18:0) | 2-Acyl-sn-glycero-3-phosphoglycerol octadecanoyl + H2O <=> Glycerophosphoglycerol + H+ + ocdca | cytosol | 3.1.1.5 | MXAN_4638 | -
Lysophospholipase L1 (2-acylglycerophosphoglycerol, n-C14:1) (periplasm) | 1-Acyl-sn-glycero-3-phosphoglycerol tetradec-7-enoyl + H2O <=> Glycerophosphoglycerol + H+ + tetradecenoate | cytosol | 3.1.1.5 | MXAN_4638 | -
Lysophospholipase L2 (2-acylglycerophosphoglycerol, n-C14:0) | 2-Acyl-sn-glycero-3-phosphoglycerol tetradecanoyl + H2O <=> Glycerophosphoglycerol + H+ + Myristic acid | cytosol | 3.1.1.5 | MXAN_4638 | -
Lysophospholipase L2 (2-acylglycerophosphoglycerol, n-C18:1) | 2-Acyl-sn-glycero-3-phosphoglycerol octadec-11-enoyl + H2O <=> Glycerophosphoglycerol + H+ + octadecenoate | cytosol | 3.1.1.5 | MXAN_4638 | -
Lysophospholipase L1 (2-acylglycerophosphoglycerol, n-C16:0) (periplasm) | 1-Acyl-sn-glycero-3-phosphoglycerol hexadecanoyl + H2O <=> Glycerophosphoglycerol + H+ + Palmitate | cytosol | 3.1.1.5 | MXAN_4638 | -
Lysophospholipase L2 (2-acylglycerophosphoglycerol, n-C16:0) | 2-Acyl-sn-glycero-3-phosphoglycerol hexadecanoyl + H2O <=> Glycerophosphoglycerol + H+ + Palmitate | cytosol | 3.1.1.5 | MXAN_4638 | -
Lysophospholipase L1 (2-acylglycerophosphoglycerol, n-C14:0) (periplasm) | 1-Acyl-sn-glycero-3-phosphoglycerol tetradecanoyl + H2O <=> Glycerophosphoglycerol + H+ + Myristic acid | cytosol | 3.1.1.5 | MXAN_4638 | -
Lysophospholipase L1 (2-acylglycerophosphoglycerol, n-C18:1) (periplasm) | 1-Acyl-sn-glycero-3-phosphoglycerol octadec-11-enoyl + H2O <=> Glycerophosphoglycerol + H+ + octadecenoate | cytosol | 3.1.1.5 | MXAN_4638 | -
Lysophospholipase L2 (2-acylglycerophosphoglycerol, n-C16:1) | 2-Acyl-sn-glycero-3-phosphoglycerol hexadec-9-enoyl + H2O <=> Glycerophosphoglycerol + H+ + hexadecenoate | cytosol | 3.1.1.5 | MXAN_4638 | -
Lysophospholipase L2 (2-acylglycerophosphoethanolamine, n-C16:1) | 2-Acyl-sn-glycero-3-phosphoethanolamine hexadec-9-enoyl + H2O <=> Glycerophosphoethanolamine + H+ + hexadecenoate | cytosol | 3.1.1.5 | MXAN_4638 | -
Lysophospholipase L1 (2-acylglycerophosphoethanolamine, n-C18:1) (periplasm) | 1-Acyl-sn-glycero-3-phosphoethanolamine + H2O <=> Glycerophosphoethanolamine + H+ + octadecenoate | cytosol | 3.1.1.5 | MXAN_4638 | -
Lysophospholipase L2 (2-acylglycerophosphoethanolamine, n-C16:0) | 2-Acyl-sn-glycero-3-phosphoethanolamine (n-C16:0) + H2O <=> Glycerophosphoethanolamine + H+ + Palmitate | cytosol | 3.1.1.5 | MXAN_4638 | -
Lysophospholipase L2 (2-acylglycerophosphoethanolamine, n-C18:1) | 2-Acyl-sn-glycero-3-phosphoethanolamine octadec-11-enoyl + H2O <=> Glycerophosphoethanolamine + H+ + octadecenoate | cytosol | 3.1.1.5 | MXAN_4638 | -
Lysophospholipase L2 (2-acylglycerophosphoethanolamine, n-C14:0) | 2-Acyl-sn-glycero-3-phosphoethanolamine tetradecanoyl + H2O <=> Glycerophosphoethanolamine + H+ + Myristic acid | cytosol | 3.1.1.5 | MXAN_4638 | -
Lysophospholipase L2 (2-acylglycerophosphoethanolamine, n-C18:0) | 2-Acyl-sn-glycero-3-phosphoethanolamine (n-C18:0) + H2O <=> Glycerophosphoethanolamine + H+ + ocdca | cytosol | 3.1.1.5 | MXAN_4638 | -
Lysophospholipase L1 (2-acylglycerophosphoethanolamine, n-C14:0) (periplasm) | 1-Acyl-sn-glycero-3-phosphoethanolamine tetradecanoyl + H2O <=> Glycerophosphoethanolamine + H+ + Myristic acid | cytosol | 3.1.1.5 | MXAN_4638 | -
sn-Glycero-3-phosphoethanolamine glycerophosphohydrolase | Glycerophosphoethanolamine + H2O => Aminoethanol + Glycerol-3-phosphate + H+ | cytosol | 3.1.4.46, 3.1.4.2 | MXAN_2592 and MXAN_5810 | -
Lysophospholipase L1 (2-acylglycerophosphoethanolamine, n-C16:0) (periplasm) | 1-Acyl-sn-glycero-3-phosphoethanolamine hexadecanoyl + H2O <=> Glycerophosphoethanolamine + H+ + Palmitate | cytosol | 3.1.1.5 | MXAN_4638 | -
Lysophospholipase L1 (2-acylglycerophosphoethanolamine, n-C14:1) (periplasm) | 1-Acyl-sn-glycero-3-phosphoethanolamine tetradec-7-enoyl + H2O <=> Glycerophosphoethanolamine + H+ + tetradecenoate | cytosol | 3.1.1.5 | MXAN_4638 | -
Phospholipase A1 (phosphatidate, n-C18:0) (periplasm) | H2O + 1,2-dioctadecanoyl-sn-glycerol 3-phosphate <=> 2-octadecanoyl-sn-glycerol 3-phosphate + ocdca | cytosol | 3.1.1.32 | - | -
Phosphatidylserine syntase (n-C16:1) | CDP-1,2-dihexadec-9-enoylglycerol + L-Serine <=> CMP + 2 H+ + phosphatidylserine dihexadec-9-enoyl | cytosol | 2.7.8.8 | MXAN_1437 and MXAN_2907 | -
Phosphatidylserine decarboxylase (n-C16:1) | 2 H+ + phosphatidylserine dihexadec-9-enoyl => CO2 + phosphatidylethanolamine dihexadec-9enoyl | cytosol | 4.1.1.65 | MXAN_3724 | -
Phosphatidylserine syntase (n-C18:0) | CDP-1,2-dioctadecanoylglycerol + L-Serine <=> CMP + 2 H+ + phosphatidylserine dioctadecanoyl | cytosol | 2.7.8.8 | MXAN_1437 and MXAN_2907 | -
Phosphatidylserine decarboxylase (n-C18:0) | 2 H+ + phosphatidylserine dioctadecanoyl => CO2 + phosphatidylethanolamine dioctadecanoyl | cytosol | 4.1.1.65 | MXAN_3724 | -
Phosphatidylserine syntase (n-C12:0) | CDP-1,2-didodecanoylglycerol + L-Serine <=> CMP + 2 H+ + phosphatidylserine didodecanoyl | cytosol | 2.7.8.8 | MXAN_1437 and MXAN_2907 | -
Phosphatidylserine decarboxylase (n-C12:0) | 2 H+ + phosphatidylserine didodecanoyl => CO2 + phosphatidylethanolamine didodecanoyl | cytosol | 4.1.1.65 | MXAN_3724 | -
Phosphatidylserine syntase (n-C14:1) | CDP-1,2-ditetradec-7-enoylglycerol + L-Serine <=> CMP + 2 H+ + phosphatidylserine ditetradec-7-enoyl | cytosol | 2.7.8.8 | MXAN_1437 and MXAN_2907 | -
Phosphatidylserine decarboxylase (n-C14:1) | 2 H+ + phosphatidylserine ditetradec-7-enoyl => CO2 + phosphatidylethanolamine ditetradec-7-enoyl | cytosol | 4.1.1.65 | MXAN_3724 | -
Phosphatidylserine syntase (n-C16:0) | CDP-1,2-dihexadecanoylglycerol + L-Serine <=> CMP + 2 H+ + phosphatidylserine dihexadecanoyl | cytosol | 2.7.8.8 | MXAN_1437 and MXAN_2907 | -
Phosphatidylserine decarboxylase (n-C16:0) | 2 H+ + phosphatidylserine dihexadecanoyl => CO2 + phosphatidylethanolamine dihexadecanoyl | cytosol | 4.1.1.65 | MXAN_3724 | -
apolipoprotein N-acyltransferase (phosphatidylethanolamine, periplasm) | applipoprotein + phosphatidylethanolamine dihexadecanoyl <=> 2-Acyl-sn-glycero-3-phosphoethanolamine (n-C16:0) + H+ + Lipoprotein | cytosol | - | MXAN_0136 or MXAN_0136 | -
apolipoprotein N-acyltransferase (phosphatidylglycerol, periplasm) | applipoprotein + Phosphatidylglycerol dihexadecanoyl <=> 2-Acyl-sn-glycero-3-phosphoglycerol hexadecanoyl + H+ + Lipoprotein | cytosol | - | MXAN_0136 or MXAN_0136 | -
diacylglycerol kinase (n-C14:1) | 1,2-Diacyl-sn-glycerol ditetradec-7-enoyl + ATP => ADP + H+ + 1,2-ditetradec-7-enoyl-sn-glycerol 3-phosphate | cytosol | 2.7.1.107 | MXAN_2813 | -
CDP-diacylglycerol synthetase (n-C14:1) | CTP + H+ + 1,2-ditetradec-7-enoyl-sn-glycerol 3-phosphate => CDP-1,2-ditetradec-7-enoylglycerol + PPi | cytosol | 2.7.7.41 | MXAN_2556 | -
sn-Glycero-3-phosphocholine glycerophosphohydrolase | Glycerophosphocholine + H2O => Choline + Glycerol-3-phosphate + H+ | cytosol | 3.1.4.46, 3.1.4.2 | MXAN_2592 and MXAN_5810 | -
diacylglycerol kinase (n-C16:0) | 1,2-Diacyl-sn-glycerol dihexadecanoyl + ATP => ADP + H+ + 1,2-dihexadecanoyl-sn-glycerol 3-phosphate | cytosol | 2.7.1.107 | MXAN_2813 | -
CDP-diacylglycerol synthetase (n-C16:0) | CTP + H+ + 1,2-dihexadecanoyl-sn-glycerol 3-phosphate => CDP-1,2-dihexadecanoylglycerol + PPi | cytosol | 2.7.7.41 | MXAN_2556 | -
Lysophospholipase L2 (2-acylglycerophosphoglycerol, n-C14:1) | 2-Acyl-sn-glycero-3-phosphoglycerol tetradec-7-enoyl + H2O => Glycerophosphoglycerol + H+ + tetradecenoate | cytosol | 3.1.1.5 | MXAN_4638 | -
diacylglycerol kinase (n-C18:0) | 1,2-Diacyl-sn-glycerol dioctadecanoyl + ATP => ADP + H+ + 1,2-dioctadecanoyl-sn-glycerol 3-phosphate | cytosol | 2.7.1.107 | MXAN_2813 | -
CDP-diacylglycerol synthetase (n-C18:0) | CTP + H+ + 1,2-dioctadecanoyl-sn-glycerol 3-phosphate => CDP-1,2-dioctadecanoylglycerol + PPi | cytosol | 2.7.7.41 | MXAN_2556 | -
Lysophospholipase L2 (2-acylglycerophosphoethanolamine, n-C14:1) | 2-Acyl-sn-glycero-3-phosphoethanolamine tetradec-7-enoyl + H2O => Glycerophosphoethanolamine + H+ + tetradecenoate | cytosol | 3.1.1.5 | MXAN_4638 | -
Lysophospholipase L1 (2-acylglycerophosphoethanolamine, n-C18:0) (periplasm) | L-2-Lysophosphatidylethanolamine + H2O => Glycerophosphoethanolamine + H+ + ocdca | cytosol | 3.1.1.5 | MXAN_4638 | -
Lysophospholipase L2 (2-acylglycerophosphotidate, n-C14:1) | 2-tetradec-7-enoyl-sn-glycerol 3-phosphate + H2O => Glycerol-3-phosphate + 2 H+ + tetradecenoate | cytosol | 3.1.1.5 | MXAN_4638 | -
diacylglycerol kinase (n-C12:0) | 1,2-Diacyl-sn-glycerol didodecanoyl + ATP => ADP + H+ + 1,2-didodecanoyl-sn-glycerol 3-phosphate | cytosol | 2.7.1.107 | MXAN_2813 | -
CDP-diacylglycerol synthetase (n-C12:0) | CTP + H+ + 1,2-didodecanoyl-sn-glycerol 3-phosphate => CDP-1,2-didodecanoylglycerol + PPi | cytosol | 2.7.7.41 | MXAN_2556 | -
diacylglycerol kinase (n-C14:0) | 1,2-Diacyl-sn-glycerol ditetradecanoyl + ATP => ADP + H+ + 1,2-ditetradecanoyl-sn-glycerol 3-phosphate | cytosol | 2.7.1.107 | MXAN_2813 | -
diacylglycerol kinase (n-C16:1) | 1,2-Diacyl-sn-glycerol dihexadec-9-enoyl + ATP => ADP + H+ + 1,2-dihexadec-9-enoyl-sn-glycerol 3-phosphate | cytosol | 2.7.1.107 | MXAN_2813 | -
CDP-diacylglycerol synthetase (n-C16:1) | CTP + H+ + 1,2-dihexadec-9-enoyl-sn-glycerol 3-phosphate => CDP-1,2-dihexadec-9-enoylglycerol + PPi | cytosol | 2.7.7.41 | MXAN_2556 | -

Subsystem: Glycerophospholipid metabolism